Reactions with no subsystem in Mycoplasmoides genitalium G37
Subsystem of iPS189 (BeeAnka/EFMlrs), a genome-scale metabolic model of Mycoplasmoides genitalium G37. It holds 277 reactions and 173 genes.

reaction | equation | compartment | EC | gene rule | PMID
acetate transport in/out via proton symport | ac [extracellular space] + h [extracellular space] <-> ac [cytosol] + h [cytosol] | several | - | - | -
acetate kinase | ac + atp <-> actp + adp | cytosol | 2.7.2.1, 2.7.2.15 | MG357 | -
phosphotransacetylase | pi + accoa <-> actp + coa | cytosol | 2.3.1.8 | MG299 | -
aldehyde dehydrogenase acetaldehyde NAD | ac + 2 h + nadh -> nad + acald + h2o | cytosol | 1.2.1.3, 1.2.1.5 | - | -
aldehyde dehydrogenase acetaldehyde NADP | acald + h2o + nadp -> ac + 2 h + nadph | cytosol | 1.2.1.-, 1.2.1.4, 1.2.1.5 | - | -
adenylate kinase | atp + amp -> 2 adp | cytosol | 2.7.4.3 | MG171 | -
ATP maintenance requirement | atp + h2o -> adp + h + pi | cytosol | 3.6.1.15, 3.6.1.3, 3.6.1.5 | - | -
ATP synthase four protons for one ATP | adp [cytosol] + 4 h [extracellular space] + pi [cytosol] -> atp [cytosol] + 3 h [cytosol] + h2o [cytosol] | several | 3.6.3.14 | MG399 and MG400 and MG401 and MG402 and MG403 and MG404 and MG405 | -
CO2 transporter via diffusion | co2 [cytosol] -> co2 [extracellular space] | several | - | none (spontaneous) | -
Coenzyme A transport | coa [extracellular space] -> coa [cytosol] | several | - | - | -
cytidylate kinase CMP | atp + cmp -> adp + cdp | cytosol | 2.7.4.14, 2.7.4.25 | MG330 | -
nucleoside diphosphate kinase ATP CDP | atp + cdp -> adp + ctp | cytosol | 2.7.4.6 | - | -
phosphatidate cytidylyltransferase | h + 12dag3p + ctp -> ppi + cdpdag | cytosol | - | - | -
CDPdiacylglycerol sn glycerol 3 phosphate 3 phosphatidyltransferase | cdpdag + glyc3p -> h + cmp + pglyp | cytosol | - | MG114 | -
Phosphatidylglycerophosphate drain | pglyp [cytosol] -> cellb [boundary compartment] | several | - | - | -
conservative Biomass | 9.857 atp + 0.000576 coa + 0.0162 nad + 0.2669 alatrna + 5.714 h2o + 0.0009 nadp + 0.193 argtrna + 0.148 asntrna + 0.148 asptrna + 0.011843 nh4 + 0.0032 ca2 + 0.004737 cl + 0.003158 cobalt2 + 0.003158 cu2 + 0.0567 cystrna + 0.0622 gtp + 0.023 datp + 0.0174 dgtp + 0.000223 thf + 0.007106 fe2 + 0.0034 fe3 + 0.0004 10fthf + 0.1133 mettrna + 0.0057 fmettrna + 0.000223 fad + 0.0003 mql7 + 0.0415 utp + 0.000223 mlthf + 0.000223 amet + 0.2604 glutrna + 0.2603 glntrna + 0.4083 glytrna + 0.0817 histrna + 0.2699 iletrna + 0.7063 k + 0.3464 leutrna + 0.3231 lystrna + 0.1017 mg2 + 0.003158 mn2 + 0.003158 mobd + 0.0384 ctp + 0.0229 dttp + 0.0174 dctp + 0.003158 ni2 + 0.1759 phetrna + 0.1606 protrna + 0.035 ptrc + 0.000223 pydx5p + 0.000223 ribflv + 0.2162 sertrna + 0.003948 so4 + 0.007 spmd + 0.0005 tcam + 0.0002 teich-45 + 0.1863 thrtrna + 0.000223 thmpp + 0.0543 trptrna + 0.1108 tyrtrna + 0.0002 t12dg + 0.3067 valtrna + 0.003158 zn2 -> 9.8065 adp + 9.8065 h + 0.2724 ppi + 0.2669 trnaala + 0.193 trnaarg + 0.148 trnaasn + 0.148 trnaasp + 9.7921 pi + 0.0567 trnacys + 0.5207 trnaglu + 0.4083 trnagly + 0.0817 trnahis + 0.2699 trnaile + 0.3464 trnaleu + 0.3231 trnalys + 0.119 trnamet + 0.1759 trnaphe + 0.1606 trnapro + 0.2162 trnaser + 0.1863 trnathr + 0.0543 trnatrp + 0.1108 trnatyr + 0.3067 trnaval | cytosol | - | MG026 and MG070 and MG081 and MG082 and MG083 and MG087 and MG088 and MG089 and MG090 and MG092 and MG093 and MG106 and MG142 and MG150 and MG151 and MG152 and MG153 and MG154 and MG155 and MG156 and MG157 and MG158 and MG159 and MG160 and MG161 and MG162 and MG163 and MG164 and MG165 and MG166 and MG167 and MG168 and MG169 and MG172 and MG173 and MG174 and MG175 and MG176 and MG178 and MG196 and MG197 and MG198 and MG232 and MG234 and MG257 and MG258 and MG311 and MG325 and MG361 and MG362 and MG363 and MG417 and MG418 and MG424 and MG426 and MG433 and MG435 and MG444 and MG446 and MG451 and MG466 and MG473 and MG481 and MG522 | -
Alanyl tRNA synthetase | atp + ala-L + trnaala -> amp + ppi + alatrna | cytosol | 6.1.1.7 | MG292 | -
Arginyl tRNA synthetase | atp + arg-L + trnaarg -> amp + ppi + argtrna | cytosol | 6.1.1.19 | MG378 | -
Asparaginyl tRNA synthetase | atp + asn-L + trnaasn -> amp + ppi + asntrna | cytosol | 6.1.1.22 | MG113 | -
Aspartyl tRNA synthetase | atp + asp-L + trnaasp -> amp + ppi + asptrna | cytosol | 6.1.1.12, 6.1.1.23 | MG036 | -
Cysteinyl tRNA synthetase | atp + cys-L + trnacys -> amp + ppi + cystrna | cytosol | 6.1.1.15, 6.1.1.16 | MG253 | -
Glutamyl tRNA synthetase | atp + glu-L + trnaglu -> amp + ppi + glutrna | cytosol | 6.1.1, 6.1.1.17, 6.1.1.24 | MG462 | -
glutamyl tRNA Gln amidotransferase | atp + gln-L + glutrna -> adp + glu-L + pi + glntrna | cytosol | - | MG098 and MG099 and MG100 | -
L glutamate transport in/out via proton symporter | h [extracellular space] + glu-L [extracellular space] <-> h [cytosol] + glu-L [cytosol] | several | - | - | -
Glycyl tRNA synthetase | atp + gly + trnagly -> amp + ppi + glytrna | cytosol | 6.1.1.14 | MG251 | -
Histidyl tRNA synthetase | atp + his-L + trnahis -> amp + ppi + histrna | cytosol | 6.1.1.21 | MG035 | -
Isoleucyl tRNA synthetase | atp + ile-L + trnaile -> amp + ppi + iletrna | cytosol | 6.1.1.5 | MG345 | -
Leucyl tRNA synthetase | atp + leu-L + trnaleu -> amp + ppi + leutrna | cytosol | 6.1.1.4 | MG266 | -
Lysyl tRNA synthetase | atp + lys-L + trnalys -> amp + ppi + lystrna | cytosol | 6.1.1.6 | MG136 | -
Methionyl tRNA synthetase | atp + met-L + trnamet -> amp + ppi + mettrna | cytosol | 6.1.1.10 | MG021 | -
Methionyl tRNA formyltransferase | 10fthf + mettrna -> thf + fmettrna | cytosol | 2.1.2.9 | MG365 | -
dihydrofolate reductase | h + 2 nadph + fol <-> 2 nadp + thf | cytosol | - | MG228 | -
dihydrofolate reductase | h + nadph + dhf <-> nadp + thf | cytosol | 1.5.1.3 | MG228 | -
glycine hydroxymethyltransferase | thf + ser-L -> h2o + gly + mlthf | cytosol | - | MG394 | -
methylenetetrahydrofolate dehydrogenase NADP | nadp + mlthf -> nadph + methf | cytosol | 1.5.1.5 | MG013 | -
methenyltetrahydrofolate cyclohydrolase | h2o + methf -> h + 10fthf | cytosol | 1.5.1.15, 3.5.4.9 | MG013 | -
thymidylate synthase | mlthf + dump -> dhf + dtmp | cytosol | 2.1.1.45 | MG227 | -
dihydrofolate reductase | nadp + dhf <-> nadph + fol | cytosol | - | MG228 | -
dTMP kinase | atp + dtmp -> adp + dtdp | cytosol | 2.7.4.12, 2.7.4.13, 2.7.4.9 | MG006 | -
nucleoside diphosphate kinase ATP dTDP | atp + dtdp -> adp + dttp | cytosol | 2.7.4.6 | - | -
Phenylalanyl tRNA synthetase | atp + phe-L + trnaphe -> amp + ppi + phetrna | cytosol | 6.1.1.20 | MG194 and MG195 | -
Prolyl tRNA synthetase | atp + pro-L + trnapro -> amp + ppi + protrna | cytosol | 6.1.1.15 | MG283 | -
Seryl tRNA synthetase | atp + ser-L + trnaser -> amp + ppi + sertrna | cytosol | 6.1.1.11 | MG005 | -
Threonyl tRNA synthetase | atp + thr-L + trnathr -> amp + ppi + thrtrna | cytosol | 6.1.1.3 | MG375 | -
Tryptophanyl tRNA synthetase | atp + trp-L + trnatrp -> amp + ppi + trptrna | cytosol | 6.1.1.2 | MG126 | -
Tyrosyl tRNA synthetase | atp + tyr-L + trnatyr -> amp + ppi + tyrtrna | cytosol | 6.1.1.1 | MG455 | -
Valyl tRNA synthetase | atp + val-L + trnaval -> amp + ppi + valtrna | cytosol | 6.1.1.9 | MG334 | -
ribonucleoside diphosphate reductase CDP | cdp + trdrd -> h2o + dcdp + trdox | cytosol | 1.17.4.1 | MG229 and MG230 and MG231 | -
nucleoside diphosphate kinase ATP dCDP | atp + dcdp -> adp + dctp | cytosol | 2.7.4.6 | - | -
thioredoxin reductase NADPH | h + nadph + trdox -> nadp + trdrd | cytosol | 1.6.4.5, 1.8.1.9 | MG102 | -
ribonucleoside diphosphate reductase ADP | adp + trdrd -> h2o + dadp + trdox | cytosol | 1.17.4.1 | MG229 and MG230 and MG231 | -
guanylate kinase GMP dATP | datp + gmp <-> gdp + dadp | cytosol | 2.7.4.8 | MG107 | -
nucleoside diphosphate kinase ATP dADP | atp + dadp <-> adp + datp | cytosol | 2.7.4.6 | - | -
ribonucleoside diphosphate reductase GDP | gdp + trdrd -> h2o + dgdp + trdox | cytosol | 1.17.4.1 | MG229 and MG230 and MG231 | -
nucleoside diphosphate kinase ATP dGDP | atp + dgdp -> adp + dgtp | cytosol | 2.7.4.6 | - | -
ribonucleoside diphosphate reductase UDP | trdrd + udp -> h2o + trdox + dudp | cytosol | 1.17.4.1 | MG229 and MG230 and MG231 | -
uridylate kinase dUMP | adp + dudp -> atp + dump | cytosol | - | MG330 and MG434 | -
guanylate kinase GMP ATP | atp + gmp <-> adp + gdp | cytosol | 2.7.4.8 | MG107 | -
Nucleoside transport GTP | gtp [extracellular space] -> gtp [cytosol] | several | - | - | -
H2O transport via diffusion | h2o [cytosol] -> h2o [extracellular space] | several | - | none (spontaneous) | -
L lactate reversible transport via proton symport | h [extracellular space] + lac-L [extracellular space] <-> h [cytosol] + lac-L [cytosol] | several | - | - | -
L lactate dehydrogenase | nad + lac-L <-> pyr + h + nadh | cytosol | 1.1.1.27 | MG460 | -
pyruvate dehydrogenase | pyr + coa + nad -> co2 + nadh + accoa | cytosol | 1.2.1, 1.2.1.51, 1.2.4.1 | MG273 and MG274 | -
glucosamine 1 phosphate N acetyltransferase | accoa + gam1p -> h + coa + acgam1p | cytosol | 2.3.1.157, 2.3.1.4 | - | - Closed in the default model.
UDP N acetylglucosamine diphosphorylase | h + acgam1p + utp -> ppi + uacgam | cytosol | 2.7.7.23 | - | -
UDP N acetylglucosamine 4 epimerase | uacgam -> uacgala | cytosol | 5.1.3.2, 5.1.3.7 | MG118 | -
minor teichoic acid synthesis n=30 | 30 h2o + 30 udpg + 30 uacgala -> 60 h + 30 udp + tcam + 30 ump | cytosol | - | MG025 | -
uridylate kinase UMP | atp + ump -> adp + udp | cytosol | - | MG330 and MG434 | -
teichuronic acid n=45 unlinked GalNAc GlcA repeated | 45 uacgala + 45 udpglcur -> 45 h + 45 udp + 45 ump + teich-45 | cytosol | - | MG075 | -
NAD kinase | atp + nad -> adp + h + nadp | cytosol | 2.7.1.23 | MG128 | -
nucleoside diphosphate kinase ATP GDP | atp + gdp <-> adp + gtp | cytosol | 2.7.4.6 | - | -
nucleoside diphosphate kinase ATP UDP | atp + udp -> adp + utp | cytosol | 2.7.4.6 | - | -
UTP glucose 1 phosphate uridylyltransferase | h + g1p + utp -> ppi + udpg | cytosol | - | MG453 | -
UDPglucose 6 dehydrogenase | 2 nad + h2o + udpg -> 3 h + 2 nadh + udpglcur | cytosol | 1.1.1.22 | - | -
UDP glucosyltransferase monoglucosyl | udpg + 12dgr -> h + udp + m12dg | cytosol | - | - | -
UDP glucosyltransferase diglucosyl | udpg + m12dg -> h + udp + d12dg | cytosol | - | - | -
UDP glucosyltransferase triglucosyl | udpg + d12dg -> h + udp + t12dg | cytosol | - | - | -
nucleoside diphophate kinase ATP IDP | adp + itp -> atp + idp | cytosol | 2.7.4.6 | - | -
ammonia transport via diffusion | nh4 [extracellular space] <-> nh4 [cytosol] | several | - | none (spontaneous) | -
phosphate transport via ABC system | atp [cytosol] + h2o [cytosol] + pi [extracellular space] -> adp [cytosol] + h [cytosol] + 2 pi [cytosol] | several | 3.6.3.27 | MG410 and MG411 | -
inorganic diphosphatase | ppi + h2o -> h + 2 pi | cytosol | 3.6.1.1 | MG351 | -
L alanylglycine exchange | man1p [boundary compartment] -> L-alagly [extracellular space] | several | - | - | -
Dipeptide transport via ABC system ala gly | atp [cytosol] + h2o [cytosol] + L-alagly [extracellular space] -> adp [cytosol] + h [cytosol] + L-alagly [cytosol] + pi [cytosol] | several | - | MG077 and MG078 and MG079 and MG080 | -
aminopeptidase | h2o + L-alagly -> ala-L + gly | cytosol | - | - | -
Acetate exchange | ac [extracellular space] <-> ppap [boundary compartment] | several | - | - | -
Acyl CoA exchange | ppa [boundary compartment] -> acoa [extracellular space] | several | - | - | -
Acyl Coenzyme A transport | acoa [extracellular space] -> acoa [cytosol] | several | - | - | -
1 acylglycerol 3 phosphate O acyltransferase | acoa + 1ag3p -> 12dag3p + coa | cytosol | - | MG212 | -
phosphatidic acid phosphatase | 12dag3p + h2o -> pi + 12dgr | cytosol | - | - | -
glycerol 3 phosphate O acyltransferase | acoa + glyc3p -> 1ag3p + coa | cytosol | - | - | -
Adenine exchange | pro-L [boundary compartment] -> ade [extracellular space] | several | - | - | -
adenine transport via proton symport reversible | h [extracellular space] + ade [extracellular space] -> h [cytosol] + ade [cytosol] | several | - | - | -
adenine phosphoribosyltransferase | ade + prpp -> amp + ppi | cytosol | 2.4.2.7, 2.4.2.8 | MG276 | -
2 Oxoglutarate exchange | trnapro [boundary compartment] -> akg [extracellular space] | several | - | - | -
2 oxoglutarate transport in via proton symport | h [extracellular space] + akg [extracellular space] -> h [cytosol] + akg [cytosol] | several | - | - | -
glutamate dehydrogenase NADP | h + akg + nadph + nh4 -> h2o + nadp + glu-L | cytosol | 1.4.1.13, 1.4.1.3, 1.4.1.4 | - | -
L alanyl L aspartate exchange | protrna [boundary compartment] -> ala-L-asp-L [extracellular space] | several | - | - | -
Dipeptide transport via ABC system ala asp | atp [cytosol] + h2o [cytosol] + ala-L-asp-L [extracellular space] -> adp [cytosol] + h [cytosol] + ala-L-asp-L [cytosol] + pi [cytosol] | several | - | MG077 and MG078 and MG079 and MG080 | -
aminopeptidase | h2o + ala-L-asp-L -> ala-L + asp-L | cytosol | - | - | -
ala L gln L exchange | r5p [boundary compartment] -> ala-L-gln-L [extracellular space] | several | - | - | -
Dipeptide transport via ABC system ala gln | atp [cytosol] + h2o [cytosol] + ala-L-gln-L [extracellular space] -> adp [cytosol] + h [cytosol] + ala-L-gln-L [cytosol] + pi [cytosol] | several | - | MG077 and MG078 and MG079 and MG080 | -
aminopeptidase | h2o + ala-L-gln-L -> ala-L + gln-L | cytosol | - | - | -
ala L glu L exchange | psd5p [boundary compartment] -> ala-L-glu-L [extracellular space] | several | - | - | -
Dipeptide transport via ABC system ala glu | atp [cytosol] + h2o [cytosol] + ala-L-glu-L [extracellular space] -> adp [cytosol] + h [cytosol] + ala-L-glu-L [cytosol] + pi [cytosol] | several | - | MG077 and MG078 and MG079 and MG080 | -
aminopeptidase | h2o + ala-L-glu-L -> ala-L + glu-L | cytosol | - | - | -
Alanylhistidine exchange | ppcoa [boundary compartment] -> ala-L-his-L [extracellular space] | several | - | - | -
Dipeptide transport via ABC system ala his | atp [cytosol] + h2o [cytosol] + ala-L-his-L [extracellular space] -> adp [cytosol] + h [cytosol] + ala-L-his-L [cytosol] + pi [cytosol] | several | - | MG077 and MG078 and MG079 and MG080 | -
aminopeptidase | h2o + ala-L-his-L -> ala-L + his-L | cytosol | - | - | -
N L Alanyl L leucine exchange | ptrc [boundary compartment] -> ala-L-leu-L [extracellular space] | several | - | - | -
Dipeptide transport via ABC system ala leu | atp [cytosol] + h2o [cytosol] + ala-L-leu-L [extracellular space] -> adp [cytosol] + h [cytosol] + ala-L-leu-L [cytosol] + pi [cytosol] | several | - | MG077 and MG078 and MG079 and MG080 | -
aminopeptidase | h2o + ala-L-leu-L -> ala-L + leu-L | cytosol | - | - | -
N L alanyl L threonine exchange | ptrc [boundary compartment] -> ala-L-thr-L [extracellular space] | several | - | - | -
Dipeptide transport via ABC system ala thr | atp [cytosol] + h2o [cytosol] + ala-L-thr-L [extracellular space] -> adp [cytosol] + h [cytosol] + ala-L-thr-L [cytosol] + pi [cytosol] | several | - | MG077 and MG078 and MG079 and MG080 | -
aminopeptidase | h2o + ala-L-thr-L -> ala-L + thr-L | cytosol | - | - | -
L Arginine exchange | orn-L [boundary compartment] -> arg-L [extracellular space] | several | - | - | -
L arginine transport in via proton symport | h [extracellular space] + arg-L [extracellular space] -> h [cytosol] + arg-L [cytosol] | several | - | - | -
L Asparagine exchange | adn [boundary compartment] -> asn-L [extracellular space] | several | - | - | -
L asparagine transport in via proton symport | h [extracellular space] + asn-L [extracellular space] -> h [cytosol] + asn-L [cytosol] | several | - | - | -
Calcium exchange | r1p [boundary compartment] -> ca2 [extracellular space] | several | - | - | -
calcium efflux via ABC system | atp [cytosol] + h2o [cytosol] + ca2 [extracellular space] -> adp [cytosol] + h [cytosol] + pi [cytosol] + ca2 [cytosol] | several | 3.6.3, 3.6.3.8 | MG071 | -
Cys Gly exchange | gsn [boundary compartment] -> cgly [extracellular space] | several | - | - | -
Dipeptide transport via ABC system cgly | atp [cytosol] + h2o [cytosol] + cgly [extracellular space] -> adp [cytosol] + h [cytosol] + pi [cytosol] + cgly [cytosol] | several | - | MG077 and MG078 and MG079 and MG080 | -
membrane alanyl aminopeptidase | h2o + cgly -> gly + cys-L | cytosol | - | - | -
Chloride exchange | dgsn [boundary compartment] -> cl [extracellular space] | several | - | - | -
chlorideion transport out via diffusion | cl [extracellular space] -> cl [cytosol] | several | - | - | -
CO2 exchange | co2 [extracellular space] -> din [boundary compartment] | several | - | - | -
Coenzyme A exchange | xtsn [boundary compartment] -> coa [extracellular space] | several | - | - | -
Co2 exchange | pydx [boundary compartment] -> cobalt2 [extracellular space] | several | - | - | -
Cobalt transport via ABC system | atp [cytosol] + h2o [cytosol] + cobalt2 [extracellular space] -> adp [cytosol] + h [cytosol] + pi [cytosol] + cobalt2 [cytosol] | several | - | MG179 and MG180 and MG181 | -
Cytosine exchange | pydx5p [boundary compartment] -> csn [extracellular space] | several | - | - | -
cytosine transport in via proton symport | h [extracellular space] + csn [extracellular space] -> h [cytosol] + csn [cytosol] | several | - | - | -
pyrimidine nucleoside phosphorylase cytosine | csn + r1p -> pi + cytd | cytosol | - | MG051 | -
cytidine deaminase | h + h2o + cytd -> nh4 + uri | cytosol | 3.5.4.5 | MG052 | -
pyrimidine nucleoside phosphorylase uracil | pi + uri <-> ura + r1p | cytosol | - | MG051 | -
uracil phosphoribosyltransferase | prpp + ura -> ppi + ump | cytosol | 2.4.2.9 | MG030 | -
uridine kinase ATP Uridine | atp + uri -> adp + h + ump | cytosol | 2.7.1.213, 2.7.1.48 | MG382 | - Closed in the default model.
uridine kinase GTP Uridine | uri + gtp -> h + gdp + ump | cytosol | 2.7.1.48 | MG382 | -
uridine kinase ITP Uridine | itp + uri -> h + idp + ump | cytosol | 2.7.1.48 | MG382 | -
cytidine kinase ATP | atp + cytd -> adp + h + cmp | cytosol | 2.7.1.213, 2.7.1.48 | MG382 | -
cytidine kinase GTP | cytd + gtp -> h + cmp + gdp | cytosol | 2.7.1.213, 2.7.1.48 | MG382 | -
cytidine kinase ITP | itp + cytd -> h + cmp + idp | cytosol | - | MG382 | -
Cu2 exchange | pydx [boundary compartment] -> cu2 [extracellular space] | several | - | - | -
Copper transport via ABC system | atp [cytosol] + h2o [cytosol] + cu2 [extracellular space] -> adp [cytosol] + h [cytosol] + pi [cytosol] + cu2 [cytosol] | several | 3.6.3.4 | - | -
dATP exchange | ribflv [boundary compartment] -> datp [extracellular space] | several | - | - | -
Dinucleoside transport dATP | datp [extracellular space] -> datp [cytosol] | several | - | - | -
dGTP exchange | rib-D [boundary compartment] -> dgtp [extracellular space] | several | - | - | -
Dinucleoside transport dGTP | dgtp [extracellular space] -> dgtp [cytosol] | several | - | - | -
Fe2 exchange | rib-D [boundary compartment] -> fe2 [extracellular space] | several | - | - | -
iron II transport via ABC system | atp [cytosol] + h2o [cytosol] + fe2 [extracellular space] -> adp [cytosol] + h [cytosol] + pi [cytosol] + fe2 [cytosol] | several | - | - | -
Fe3 exchange | ribflv [boundary compartment] -> fe3 [extracellular space] | several | - | - | -
iron III transport via ABC system | atp [cytosol] + h2o [cytosol] + fe3 [extracellular space] -> adp [cytosol] + h [cytosol] + pi [cytosol] + fe3 [cytosol] | several | 3.6.3.30 | - | -
Folate exchange | ru5p-D [boundary compartment] -> fol [extracellular space] | several | - | - | -
folate transport via proton simport | h [extracellular space] + fol [extracellular space] -> h [cytosol] + fol [cytosol] | several | - | - | -
D Fructose exchange | xu5p-D [boundary compartment] -> fru [extracellular space] | several | - | - | -
D fructose transport via PEP Pyr PTS | pep [cytosol] + fru [extracellular space] -> pyr [cytosol] + f1p [cytosol] | several | - | MG429 and MG062 and MG041 | -
fructose 1 phosphate kinase | atp + f1p -> adp + h + fdp | cytosol | - | MG063 | -
fructose bisphosphate aldolase | fdp -> g3p + dhap | cytosol | 4.1.2.13 | MG023 | -
triose phosphate isomerase | dhap -> g3p | cytosol | 5.3.1.1 | MG431 | -
glyceraldehyde 3 phosphate dehydrogenase NAD | nad + pi + g3p -> h + nadh + 13dpg | cytosol | 1.2.1.12, 1.2.1.59 | MG301 | -
phosphoglycerate kinase | adp + 13dpg -> atp + 3pg | cytosol | 2.7.2.3 | MG300 | -
phosphoglycerate mutase | 3pg -> 2pg | cytosol | 5.4.2.1, 5.4.2.11, 5.4.2.12 | MG430 | -
enolase | 2pg -> pep + h2o | cytosol | 4.2.1.11 | MG407 | -
D glucosamine transport via PEP Pyr PTS | pep [cytosol] + gam [extracellular space] -> pyr [cytosol] + gam6p [cytosol] | several | - | MG041 and MG429 | -
phosphoglucosamine mutase | gam6p -> gam1p | cytosol | 5.4.2.10 | - | -
D glucose transport via PEP Pyr PTS | pep [cytosol] + glc-D [extracellular space] -> pyr [cytosol] + g6p [cytosol] | several | - | MG429 and MG069 and MG041 | -
glucose 6 phosphate isomerase | g6p -> f6p | cytosol | 5.3.1.9 | MG111 | -
phosphofructokinase | atp + f6p -> adp + h + fdp | cytosol | 2.7.1.11 | MG215 | -
phosphoglucomutase | g6p -> g1p | cytosol | 5.4.2.2, 5.4.2.5, 5.4.2.8 | - | -
pyruvate kinase | pep + adp + h -> pyr + atp | cytosol | 2.7.1.40 | MG216 | -
D Glucosamine exchange | salc6p [boundary compartment] -> gam [extracellular space] | several | - | - | -
D Glucose exchange | ser-L [boundary compartment] -> glc-D [extracellular space] | several | - | - | -
L Glutamate exchange | glu-L [extracellular space] <-> trnaser [boundary compartment] | several | - | - | -
glycyl L asparagine exchange | sertrna [boundary compartment] -> gly-asn-L [extracellular space] | several | - | - | -
Dipeptide transport via ABC system gly asn | atp [cytosol] + h2o [cytosol] + gly-asn-L [extracellular space] -> adp [cytosol] + h [cytosol] + gly-asn-L [cytosol] + pi [cytosol] | several | - | MG077 and MG078 and MG079 and MG080 | -
aminopeptidase | h2o + gly-asn-L -> gly + asn-L | cytosol | - | - | -
N glycyl L aspartic acid exchange | so4 [boundary compartment] -> gly-asp-L [extracellular space] | several | - | - | -
Dipeptide transport via ABC system gly asp | atp [cytosol] + h2o [cytosol] + gly-asp-L [extracellular space] -> adp [cytosol] + h [cytosol] + gly-asp-L [cytosol] + pi [cytosol] | several | - | MG077 and MG078 and MG079 and MG080 | -
aminopeptidase | h2o + gly-asp-L -> asp-L + gly | cytosol | - | - | -
L Glycylglutamine exchange | so4 [boundary compartment] -> gly-gln-L [extracellular space] | several | - | - | -
Dipeptide transport via ABC system gly gln | atp [cytosol] + h2o [cytosol] + gly-gln-L [extracellular space] -> adp [cytosol] + h [cytosol] + gly-gln-L [cytosol] + pi [cytosol] | several | - | MG077 and MG078 and MG079 and MG080 | -
aminopeptidase | h2o + gly-gln-L -> gly + gln-L | cytosol | - | - | -
glycyl L glutamic acid exchange | spmd [boundary compartment] -> gly-glu-L [extracellular space] | several | - | - | -
Dipeptide transport via ABC system gly glu | atp [cytosol] + h2o [cytosol] + gly-glu-L [extracellular space] -> adp [cytosol] + h [cytosol] + gly-glu-L [cytosol] + pi [cytosol] | several | - | MG077 and MG078 and MG079 and MG080 | -
aminopeptidase | h2o + gly-glu-L -> glu-L + gly | cytosol | - | - | -
N Glycyl L methionine exchange | spmd [boundary compartment] -> gly-met-L [extracellular space] | several | - | - | -
Dipeptide transport via ABC system gly met | atp [cytosol] + h2o [cytosol] + gly-met-L [extracellular space] -> adp [cytosol] + h [cytosol] + gly-met-L [cytosol] + pi [cytosol] | several | - | MG077 and MG078 and MG079 and MG080 | -
aminopeptidase | h2o + gly-met-L -> gly + met-L | cytosol | - | - | -
methionine adenosyltransferase | atp + h2o + met-L -> ppi + pi + amet | cytosol | 2.5.1.6 | MG047 | -
L Proline 1 glycyl exchange | sucr [boundary compartment] -> gly-pro-L [extracellular space] | several | - | - | -
Dipeptide transport via ABC system gly pro L | atp [cytosol] + h2o [cytosol] + gly-pro-L [extracellular space] -> adp [cytosol] + h [cytosol] + gly-pro-L [cytosol] + pi [cytosol] | several | - | MG077 and MG078 and MG079 and MG080 | -
aminopeptidase | h2o + gly-pro-L -> gly + pro-L | cytosol | - | - | -
Glycerol 3 phosphate exchange | suc6p [boundary compartment] -> glyc3p [extracellular space] | several | - | - | -
sn Glycerol 3 phosphate transport via ABC system | atp [cytosol] + h2o [cytosol] + glyc3p [extracellular space] -> adp [cytosol] + h [cytosol] + pi [cytosol] + glyc3p [cytosol] | several | 3.6.3.20 | MG187 and MG188 and MG189 | -
glycerol 3 phosphate dehydrogenase menaquinone 7 | glyc3p + mqn7 -> dhap + mql7 | cytosol | - | MG260 | - Closed in the default model.
Glycerol exchange | uacgala [boundary compartment] -> glyc [extracellular space] | several | - | - | -
glycerol transport | glyc [extracellular space] -> glyc [cytosol] | several | - | MG033 | -
glycerol kinase | atp + glyc -> adp + h + glyc3p | cytosol | 2.7.1.30 | MG038 | -
GTP exchange | tcam [boundary compartment] -> gtp [extracellular space] | several | - | - | -
H2O exchange | h2o [extracellular space] -> ump [boundary compartment] | several | - | - | -
H exchange | h [extracellular space] <-> udpglcur [boundary compartment] | several | - | - | -
L Histidine exchange | teich-45 [boundary compartment] -> his-L [extracellular space] | several | - | - | -
L histidine transport in via proton symport | h [extracellular space] + his-L [extracellular space] -> h [cytosol] + his-L [cytosol] | several | - | - | -
L Isoleucine exchange | thm [boundary compartment] -> ile-L [extracellular space] | several | - | - | -
L isoleucine transport in via proton symport | h [extracellular space] + ile-L [extracellular space] -> h [cytosol] + ile-L [cytosol] | several | - | - | -
Potassium exchange | thm [boundary compartment] -> k [extracellular space] | several | - | - | -
potassium irreversible transport via proton symporter | h [extracellular space] + k [extracellular space] -> h [cytosol] + k [cytosol] | several | - | MG323 | -
zinc transport out via antiport | h [cytosol] + k [cytosol] + zn2 [extracellular space] -> h [extracellular space] + k [extracellular space] + zn2 [cytosol] | several | - | - | -
L Lactate exchange | lac-L [extracellular space] <-> thymd [boundary compartment] | several | - | - | -
L Leucine exchange | thymd [boundary compartment] -> leu-L [extracellular space] | several | - | - | -
L leucine transport in/out via proton symport | h [extracellular space] + leu-L [extracellular space] -> h [cytosol] + leu-L [cytosol] | several | - | - | -
L Lysine exchange | trnathr [boundary compartment] -> lys-L [extracellular space] | several | - | - | -
L lysine transport out via proton antiport | h [cytosol] + lys-L [extracellular space] -> h [extracellular space] + lys-L [cytosol] | several | - | - | -
met L ala L exchange | 4hba [boundary compartment] -> met-L-ala-L [extracellular space] | several | - | - | -
Dipeptide transport via ABC system met ala | atp [cytosol] + h2o [cytosol] + met-L-ala-L [extracellular space] -> adp [cytosol] + h [cytosol] + met-L-ala-L [cytosol] + pi [cytosol] | several | - | MG077 and MG078 and MG079 and MG080 | -
aminopeptidase | h2o + met-L-ala-L -> ala-L + met-L | cytosol | - | - | -
L Methionine exchange | 4mpetz [boundary compartment] -> met-L [extracellular space] | several | - | - | -
L methionine transport in/out via proton symport | h [extracellular space] + met-L [extracellular space] -> h [cytosol] + met-L [cytosol] | several | - | - | -
Magnesium exchange | s7p [boundary compartment] -> mg2 [extracellular space] | several | - | - | -
Magnesium transport | atp [cytosol] + h2o [cytosol] + mg2 [extracellular space] -> adp [cytosol] + h [cytosol] + pi [cytosol] + mg2 [cytosol] | several | 3.6.3.2 | - | -
Mn2 exchange | e4p [boundary compartment] -> mn2 [extracellular space] | several | - | - | -
manganese transport via ABC system | atp [cytosol] + h2o [cytosol] + mn2 [extracellular space] -> adp [cytosol] + h [cytosol] + pi [cytosol] + mn2 [cytosol] | several | 3.6.3.35 | - | -
Molybdate exchange | thym [boundary compartment] -> mobd [extracellular space] | several | - | - | -
molybdate transport via ABC system | atp [cytosol] + h2o [cytosol] + mobd [extracellular space] -> adp [cytosol] + h [cytosol] + pi [cytosol] + mobd [cytosol] | several | 3.6.3.29 | - | -
Menaquinone 7 exchange | dump [boundary compartment] -> mqn7 [extracellular space] | several | - | - | -
Menaquinone transport | mqn7 [extracellular space] -> mqn7 [cytosol] | several | - | - | -
NADH dehydrogenase Menaquinone 7 2 protons | 3 h [cytosol] + nadh [cytosol] + mqn7 [cytosol] -> 2 h [extracellular space] + nad [cytosol] + mql7 [cytosol] | several | - | MG275 | -
Nicotinate exchange | tre [boundary compartment] -> nac [extracellular space] | several | - | - | -
Nicotinic acid uptake | nac [extracellular space] -> nac [cytosol] | several | - | - | -
nicotinic acid mononucleotide pyrophosphorylase | atp + prpp + h2o + nac -> adp + ppi + pi + nicrnt | cytosol | 6.3.4.21 | MG037 | -
nicotinate nucleotide adenylyltransferase | atp + h + nicrnt -> ppi + dnad | cytosol | 2.7.7.1, 2.7.7.18 | MG240 | -
NAD synthase nh4 | atp + nh4 + dnad -> h + amp + ppi + nad | cytosol | 6.3.1.5, 6.3.5.1 | MG383 | -
Ammonium exchange | nh4 [extracellular space] <-> tre6p [boundary compartment] | several | - | - | -
Nickel exchange | trp-L [boundary compartment] -> ni2 [extracellular space] | several | - | - | -
nickel transport via ABC system | atp [cytosol] + h2o [cytosol] + ni2 [extracellular space] -> adp [cytosol] + h [cytosol] + pi [cytosol] + ni2 [cytosol] | several | 3.6.3.24 | MG077 and MG079 | -
L Phenylalanine exchange | trnatrp [boundary compartment] -> phe-L [extracellular space] | several | - | - | -
L phenylalanine transport in/out via proton symport | h [extracellular space] + phe-L [extracellular space] -> h [cytosol] + phe-L [cytosol] | several | - | - | -
Phosphate exchange | trptrna [boundary compartment] -> pi [extracellular space] | several | - | - | -
L Proline exchange | trnatyr [boundary compartment] -> pro-L [extracellular space] | several | - | - | -
L proline transport in via proton symport | h [extracellular space] + pro-L [extracellular space] -> h [cytosol] + pro-L [cytosol] | several | - | - | -
Putrescine exchange | tyrtrna [boundary compartment] -> ptrc [extracellular space] | several | - | - | -
putrescine transport via ABC system | atp [cytosol] + h2o [cytosol] + ptrc [extracellular space] -> adp [cytosol] + h [cytosol] + pi [cytosol] + ptrc [cytosol] | several | 3.6.3.31 | MG042 and MG043 and MG044 | -
putrescine transport in via proton symport reversible | h [extracellular space] + ptrc [extracellular space] <-> h [cytosol] + ptrc [cytosol] | several | - | MG226 and MG225 | -
Pyridoxal exchange | uacgam [boundary compartment] -> pydx [extracellular space] | several | - | - | -
Pyridoxal transport | pydx [extracellular space] -> pydx [cytosol] | several | - | - | -
pyridoxal kinase Pyridoxal | atp + pydx -> adp + 2 h + pydx5p | cytosol | 2.7.1.35 | - | -
D Ribose exchange | udpgal [boundary compartment] -> rib-D [extracellular space] | several | - | - | -
D ribose transport via ABC system | atp [cytosol] + h2o [cytosol] + rib-D [extracellular space] -> adp [cytosol] + h [cytosol] + pi [cytosol] + rib-D [cytosol] | several | 3.6.3.17 | MG119 | -
ribokinase | atp + rib-D -> adp + h + r5p | cytosol | 2.7.1.15 | - | -
phosphoribosylpyrophosphate synthetase | atp + r5p -> h + amp + prpp | cytosol | 2.7.6.1 | MG058 | -
hypoxanthine phosphoribosyltransferase Hypoxanthine | prpp + hxan -> ppi + imp | cytosol | - | MG458 | -
inosine kinase | adp + h + imp -> atp + ins | cytosol | 2.7.1.73 | - | -
purine nucleoside phosphorylase Inosine | pi + ins -> hxan + r1p | cytosol | 2.4.2.1, 2.4.2.15 | MG049 | -
Riboflavin exchange | udpgalfur [boundary compartment] -> ribflv [extracellular space] | several | - | - | -
riboflavin transport in via proton symport | h [extracellular space] + ribflv [extracellular space] -> h [cytosol] + ribflv [cytosol] | several | - | - | -
riboflavin kinase | atp + ribflv -> adp + h + fmn | cytosol | 2.7.1.26 | MG145 | -
FMN adenylyltransferase | atp + h + fmn -> ppi + fad | cytosol | - | MG145 | -
L Serine exchange | d12dg [boundary compartment] -> ser-L [extracellular space] | several | - | - | -
L serine transport in via proton symport | h [extracellular space] + ser-L [extracellular space] -> h [cytosol] + ser-L [cytosol] | several | - | - | -
Sulfate exchange | t12dg [boundary compartment] -> so4 [extracellular space] | several | - | - | -
sulfate transport in via proton symport | h [extracellular space] + so4 [extracellular space] -> h [cytosol] + so4 [cytosol] | several | - | - | -
Spermidine exchange | ura [boundary compartment] -> spmd [extracellular space] | several | - | - | -
spermidine transport via ABC system | atp [cytosol] + h2o [cytosol] + spmd [extracellular space] -> adp [cytosol] + h [cytosol] + pi [cytosol] + spmd [cytosol] | several | 3.6.3.31 | MG042 and MG043 and MG044 | -
Thiamin exchange | val-L [boundary compartment] -> thm [extracellular space] | several | - | - | -
Thiamine transport in via proton symport | h [extracellular space] + thm [extracellular space] -> h [cytosol] + thm [cytosol] | several | - | - | -
thiamine diphosphokinase | atp + thm -> h + amp + thmpp | cytosol | 2.7.6.2 | - | -
Thymidine exchange | trnaval [boundary compartment] -> thymd [extracellular space] | several | - | - | -
thymidine transport in via proton symport | h [extracellular space] + thymd [extracellular space] -> h [cytosol] + thymd [cytosol] | several | - | - | -
thymidine kinase ATP thymidine | atp + thymd -> adp + h + dtmp | cytosol | 2.7.1.145, 2.7.1.21 | MG034 | -
L Tryptophan exchange | zn2 [boundary compartment] -> trp-L [extracellular space] | several | - | - | -
L tryptophan transport in via proton symport | h [extracellular space] + trp-L [extracellular space] -> h [cytosol] + trp-L [cytosol] | several | - | - | -
L Tyrosine exchange | zn2 [boundary compartment] -> tyr-L [extracellular space] | several | - | - | -
tyrosine peroxisomal transport via proton symport | h [extracellular space] + tyr-L [extracellular space] -> h [cytosol] + tyr-L [cytosol] | several | - | - | -
Uracil exchange | chol [boundary compartment] -> ura [extracellular space] | several | - | - | -
uracil transport in via proton symport | h [extracellular space] + ura [extracellular space] -> h [cytosol] + ura [cytosol] | several | - | - | -
L Valine exchange | val_L_e_BOUNDARY [boundary compartment] -> val-L [extracellular space] | several | - | - | -
L valine transport in via proton symport | h [extracellular space] + val-L [extracellular space] -> h [cytosol] + val-L [cytosol] | several | - | - | -
Zinc exchange | zn2_e_BOUNDARY [boundary compartment] -> zn2 [extracellular space] | several | - | - | -